One subsystem of Path2Models BMID000000140490, a genome-scale metabolic model of Rhodospirillum photometricum DSM 122: 7 reactions and 10 genes.
The model assigns no subsystems; reactions are grouped by the KEGG pathway of their KEGG reaction, so a group may be only a fragment of its pathway. Arrows are two-way because the pipeline did not curate directions.

1. (S)-3-Hydroxybutanoyl-CoA hydro-lyase, EC 4.2.1.-, 4.2.1.116, 4.2.1.17, 4.2.1.55
   H2O + crotonoyl-CoA(4-) <-> (S)-3-hydroxybutanoyl-CoA(4-)  (intracellular)
   Genes: RSPPHO_01357 or RSPPHO_02033

2. (S)-3-Hydroxybutanoyl-CoA:NAD+ oxidoreductase, EC 1.1.1.157, 1.1.1.211, 1.1.1.35
   H(+) + NADH(2-) + acetoacetyl-CoA(4-) <-> (S)-3-hydroxybutanoyl-CoA(4-) + NAD(+)  (intracellular)
   Genes: RSPPHO_00646

3. 2-oxoadipate dehydrogenase complex, EC 1.2.1.52, 1.2.4.2, 1.8.1.4, 2.3.1.61
   CoA + 2-oxoadipate(2-) + NAD(+) <-> NADH(2-) + CO(2) + glutaryl-CoA(5-)  (intracellular)
   Genes: RSPPHO_01888

4. Glutaryl-CoA:(acceptor) 2,3-oxidoreductase (decarboxylating), EC 1.3.8.6, 1.3.99.7
   CO(2) + crotonoyl-CoA(4-) + a reduced electron-transfer flavoprotein <-> Electron-transferring flavoprotein + glutaryl-CoA(5-)  (intracellular)
   Genes: RSPPHO_02224

5. Acetyl-CoA:acetyl-CoA C-acetyltransferase, EC 2.3.1.16, 2.3.1.9
   CoA + acetoacetyl-CoA(4-) <-> 2 acetyl-CoA(4-)  (intracellular)
   Genes: RSPPHO_00160 or RSPPHO_00502 or RSPPHO_02420

6. L-tryptophan indole-lyase (deaminating; pyruvate-forming), EC 4.1.99.1
   H2O + L-tryptophan zwitterion <-> NH4(+) + pyruvate + indole  (intracellular)
   Genes: RSPPHO_03014

7. R02670, EC 1.11.1.21, 1.11.1.6
   2 H(+) + 2 hydrogen peroxide + 2 superoxide + Cinnavalininate <-> 2 3-hydroxyanthranilate + 4 dioxygen  (intracellular)
   Genes: RSPPHO_01152

Subsystem: Tryptophan metabolism